Transport reactions in Homo sapiens (part 10 of 22)
Subsystem of blankName (saracardoso/Metabolic_Models), a genome-scale metabolic model of Homo sapiens. It holds 4034 reactions and 586 genes.

1401. MAR06208
   glutathionyl-leukotriene C4 [cytosol] + HCO3- [cytosol] + prostaglandin H2 [extracellular] -> glutathionyl-leukotriene C4 [extracellular] + HCO3- [extracellular] + prostaglandin H2 [cytosol]
   Genes: SLCO1B1
   Evidence: PMID 14579113, 11076396
   MetaNetX MNXR106199 Closed in the default model.

1402. MAR06273
   prostaglandin H2 [cytosol] -> prostaglandin H2 [extracellular]
   Genes: SLC22A10
   Evidence: PMID 12883891, 12856180, 11023036, 1554704, 18021224, 4553030, 793184, 8725559, 8781017, 12739169
   MetaNetX MNXR106252 Closed in the default model.

1403. MAR06209
   HCO3- [cytosol] + prostaglandin H2 [extracellular] + S-glutathionyl-2-4-dinitrobenzene [cytosol] -> HCO3- [extracellular] + prostaglandin H2 [cytosol] + S-glutathionyl-2-4-dinitrobenzene [extracellular]
   Genes: SLCO1B1
   Evidence: PMID 14579113, 11076396
   MetaNetX MNXR106200 Closed in the default model.

1404. MAR01311
   prostaglandin H2 [cytosol] -> prostaglandin H2 [endoplasmic reticulum] Closed in the default model.

1405. MAR06210
   HCO3- [cytosol] + prostaglandin H2 [extracellular] + S-glutathionyl-ethacrynic acid [cytosol] -> HCO3- [extracellular] + prostaglandin H2 [cytosol] + S-glutathionyl-ethacrynic acid [extracellular]
   Genes: SLCO1B1
   Evidence: PMID 14579113, 11076396
   MetaNetX MNXR106201 Closed in the default model.

1406. MAR06239
   GSH [cytosol] + HCO3- [cytosol] + prostaglandin H2 [extracellular] -> GSH [extracellular] + HCO3- [extracellular] + prostaglandin H2 [cytosol]
   Genes: SLCO2A1
   Evidence: PMID 11076394, 11076396, 14579113
   MetaNetX MNXR106231 Closed in the default model.

1407. MAR08936
   HCO3- [cytosol] + prostaglandin H2 [extracellular] -> HCO3- [extracellular] + prostaglandin H2 [cytosol]
   Genes: SLCO2A1
   MetaNetX MNXR103205 Closed in the default model.

1408. MAR06211
   glutathionyl-leukotriene C4 [cytosol] + HCO3- [cytosol] + prostaglandin I2 [extracellular] -> glutathionyl-leukotriene C4 [extracellular] + HCO3- [extracellular] + prostaglandin I2 [cytosol]
   Genes: SLCO1B1
   Evidence: PMID 14579113, 11076396
   MetaNetX MNXR106202 Closed in the default model.

1409. MAR06274
   prostaglandin I2 [cytosol] -> prostaglandin I2 [extracellular]
   Genes: SLC22A10
   Evidence: PMID 12883891, 12856180, 11023036, 1554704, 18021224, 4553030, 793184, 8725559, 8781017, 12739169
   MetaNetX MNXR103207 Closed in the default model.

1410. MAR06212
   HCO3- [cytosol] + prostaglandin I2 [extracellular] + S-glutathionyl-2-4-dinitrobenzene [cytosol] -> HCO3- [extracellular] + prostaglandin I2 [cytosol] + S-glutathionyl-2-4-dinitrobenzene [extracellular]
   Genes: SLCO1B1
   Evidence: PMID 14579113, 11076396
   MetaNetX MNXR106203 Closed in the default model.

1411. MAR01309
   prostaglandin I2 [cytosol] -> prostaglandin I2 [endoplasmic reticulum] Closed in the default model.

1412. Formation of Prostaglandin I2
   prostaglandin I2 -> 15-Keto-Prostaglandin F2A  (cytosol)
   Evidence: PMID 21962087 Closed in the default model.

1413. MAR06213
   HCO3- [cytosol] + prostaglandin I2 [extracellular] + S-glutathionyl-ethacrynic acid [cytosol] -> HCO3- [extracellular] + prostaglandin I2 [cytosol] + S-glutathionyl-ethacrynic acid [extracellular]
   Genes: SLCO1B1
   Evidence: PMID 14579113, 11076396
   MetaNetX MNXR106204 Closed in the default model.

1414. MAR06240
   GSH [cytosol] + HCO3- [cytosol] + prostaglandin I2 [extracellular] -> GSH [extracellular] + HCO3- [extracellular] + prostaglandin I2 [cytosol]
   Genes: SLCO2A1
   Evidence: PMID 11076394, 11076396, 14579113
   MetaNetX MNXR106232 Closed in the default model.

1415. MAR08937
   HCO3- [cytosol] + prostaglandin I2 [extracellular] -> HCO3- [extracellular] + prostaglandin I2 [cytosol]
   MetaNetX MNXR103206 Closed in the default model.

1416. Resistance-Nodulation-Cell Division (Rnd) Tcdb:2.A.60.1.14
   glutathionyl-leukotriene C4 [cytosol] + HCO3- [cytosol] + Chenodeoxycholate [extracellular] -> glutathionyl-leukotriene C4 [extracellular] + HCO3- [extracellular] + Chenodeoxycholate [cytosol]
   Genes: SLCO1A2
   Evidence: PMID 11076394, 11076396, 14579113
   MetaNetX MNXR106054

1417. ATP-Binding Cassette (ABC) Tcdb:3.A.1.208.2
   ATP [cytosol] + H2O [cytosol] + Chenodeoxycholate [cytosol] -> ADP [cytosol] + H+ [cytosol] + Pi [cytosol] + Chenodeoxycholate [extracellular]
   Genes: ABCC2
   Evidence: PMID 14716480, 15209530, 15297262
   MetaNetX MNXR105414 Closed in the default model.

1418. Glycoside-Pentoside-Hexuronide (Gph):Cation Symporter Tcdb:2.A.28.1.1
   2 Na+ [extracellular] + Chenodeoxycholate [extracellular] -> 2 Na+ [cytosol] + Chenodeoxycholate [cytosol]
   Genes: SLC10A1
   Evidence: PMID 11076396, 11819755, 17404808, 6384004
   MetaNetX MNXR105478 Closed in the default model.

1419. Facilitated Diffusion
   Chenodeoxycholate [cytosol] -> Chenodeoxycholate [endoplasmic reticulum]
   Evidence: PMID 15975683
   MetaNetX MNXR105415 Closed in the default model.

1420. Formation of Sulfochenodeoxycholate
   PAPS + Chenodeoxycholate -> H+ + PAP + sulfochenodeoxycholate  (cytosol)
   Genes: SULT2A1
   Evidence: PMID 19131563, 16949895

1421. Resistance-Nodulation-Cell Division (Rnd) Tcdb:2.A.60.1.14
   HCO3- [cytosol] + S-glutathionyl-2-4-dinitrobenzene [cytosol] + Chenodeoxycholate [extracellular] -> HCO3- [extracellular] + S-glutathionyl-2-4-dinitrobenzene [extracellular] + Chenodeoxycholate [cytosol]
   Genes: SLCO1A2
   Evidence: PMID 11076394, 11076396, 14579113
   MetaNetX MNXR106055 Closed in the default model.

1422. Resistance-Nodulation-Cell Division (Rnd) Tcdb:2.A.60.1.14
   HCO3- [cytosol] + S-glutathionyl-ethacrynic acid [cytosol] + Chenodeoxycholate [extracellular] -> HCO3- [extracellular] + S-glutathionyl-ethacrynic acid [extracellular] + Chenodeoxycholate [cytosol]
   Genes: SLCO1A2
   Evidence: PMID 11076394, 11076396, 14579113
   MetaNetX MNXR106056 Closed in the default model.

1423. Resistance-Nodulation-Cell Division (Rnd) Tcdb:2.A.60.1.5
   glutathionyl-leukotriene C4 [cytosol] + HCO3- [cytosol] + 10-HETE [extracellular] -> 10-HETE [cytosol] + glutathionyl-leukotriene C4 [extracellular] + HCO3- [extracellular]
   Genes: SLCO1B1
   Evidence: PMID 11076396, 14579113
   MetaNetX MNXR106133 Closed in the default model.

1424. Transport of W-Hydroxyl Arachidonic Acid, Active Transport
   10-HETE [cytosol] + ATP [cytosol] + H2O [cytosol] -> ADP [cytosol] + H+ [cytosol] + Pi [cytosol] + 10-HETE [extracellular]
   Evidence: PMID 24653705, 9831619, 5555776, 23104810 Closed in the default model.

1425. Resistance-Nodulation-Cell Division (Rnd) Tcdb:2.A.60.1.5
   HCO3- [cytosol] + S-glutathionyl-2-4-dinitrobenzene [cytosol] + 10-HETE [extracellular] -> 10-HETE [cytosol] + HCO3- [extracellular] + S-glutathionyl-2-4-dinitrobenzene [extracellular]
   Genes: SLCO1B1
   Evidence: PMID 11076396, 14579113
   MetaNetX MNXR106134 Closed in the default model.

1426. Transport of W-Hydroxyl Arachidonic Acid, Diffusion
   10-HETE [cytosol] -> 10-HETE [extracellular] Closed in the default model.

1427. Resistance-Nodulation-Cell Division (Rnd) Tcdb:2.A.60.1.5
   HCO3- [cytosol] + S-glutathionyl-ethacrynic acid [cytosol] + 10-HETE [extracellular] -> 10-HETE [cytosol] + HCO3- [extracellular] + S-glutathionyl-ethacrynic acid [extracellular]
   Genes: SLCO1B1
   Evidence: PMID 11076396, 14579113
   MetaNetX MNXR106135 Closed in the default model.

1428. Resistance-Nodulation-Cell Division (Rnd) Tcdb:2.A.60.1.2
   GSH [cytosol] + HCO3- [cytosol] + 10-HETE [extracellular] -> 10-HETE [cytosol] + GSH [extracellular] + HCO3- [extracellular]
   Genes: SLCO2A1
   Evidence: PMID 11076394, 11076396, 14579113
   MetaNetX MNXR106212 Closed in the default model.

1429. Organic Anion Transporter 5 Utilized Transport
   10-HETE [extracellular] -> 10-HETE [cytosol]
   Genes: SLC22A10
   Evidence: PMID 11023036, 12739169, 12856180, 12883891, 1554704, 18021224, 4553030, 793184, 8725559, 8781017
   MetaNetX MNXR106235 Closed in the default model.

1430. MAR04868
   malate [cytosol] + sulfite [mitochondria] -> malate [mitochondria] + sulfite [cytosol]
   Genes: SLC25A10
   Evidence: PMID 14598172, 10585886, 4424886, 4441366, 5099217, 8329439
   MetaNetX MNXR101348 Closed in the default model.

1431. MAR03951
   Na+ [cytosol] + sulfite [cytosol] <-> Na+ [extracellular] + sulfite [extracellular]

1432. Transport of Methylmalonate, Antiport with Sulphite
   methylmalonate [cytosol] + sulfite [extracellular] -> sulfite [cytosol] + methylmalonate [extracellular]
   Evidence: PMID 18213522 Closed in the default model.

1433. MAR04184, EC 1.8.2.1
   2 ferricytochrome C [mitochondria] + H2O [cytosol] + sulfite [cytosol] -> 2 ferrocytochrome C [mitochondria] + 2 H+ [cytosol] + sulfate [cytosol]
   Genes: SUOX
   Evidence: PMID 17459792
   KEGG R00528; MetaNetX MNXR106563 Closed in the default model.

1434. MAR04864
   succinate [cytosol] + sulfite [mitochondria] <-> succinate [mitochondria] + sulfite [cytosol]
   Genes: SLC25A10
   Evidence: PMID 14598172, 10585886, 4424886, 4441366, 5099217, 8329439
   MetaNetX MNXR105396

1435. MAR06522
   malate [cytosol] + thiosulfate [mitochondria] -> malate [mitochondria] + thiosulfate [cytosol]
   Genes: SLC25A10
   MetaNetX MNXR101357 Closed in the default model.

1436. Transport of L-Malate
   malate [extracellular] <-> malate [cytosol]
   MetaNetX MNXR101367

1437. MAR04862
   Pi [mitochondria] + succinate [cytosol] -> Pi [cytosol] + succinate [mitochondria]
   Genes: SLC25A10
   Evidence: PMID 14598172, 10585886, 4424886, 4441366, 5099217, 8329439
   MetaNetX MNXR104626 Closed in the default model.

1438. MAR04863
   succinate [cytosol] + sulfate [mitochondria] -> succinate [mitochondria] + sulfate [cytosol]
   Genes: SLC25A10
   Evidence: PMID 14598172, 10585886, 4424886, 4441366, 5099217, 8329439
   MetaNetX MNXR105395 Closed in the default model.

1439. MAR06987
   succinate [cytosol] <-> succinate [peroxisome]

1440. MAR05016
   (R)-3-hydroxybutanoate [cytosol] + H+ [cytosol] -> (R)-3-hydroxybutanoate [mitochondria] + H+ [mitochondria]
   Genes: SLC16A1
   Evidence: PMID 12739169, 18305372
   MetaNetX MNXR96249

1441. MAR05015
   (R)-3-hydroxybutanoate [mitochondria] + H+ [inner mitochondria] -> (R)-3-hydroxybutanoate [cytosol] + H+ [mitochondria]
   MetaNetX MNXR96249

1442. Transport of L-2-Aminoadipate
   L-2-aminoadipate [extracellular] <-> L-2-aminoadipate [cytosol]

1443. MAR05442
   ATP [cytosol] + GSH [cytosol] + H2O [cytosol] -> ADP [cytosol] + GSH [extracellular] + H+ [cytosol] + Pi [cytosol]
   Genes: ABCC5
   Rhea 29788, 29787; MetaNetX MNXR100447

1444. MAR06231
   GSH [cytosol] + HCO3- [cytosol] + prostaglandin D2 [extracellular] -> GSH [extracellular] + HCO3- [extracellular] + prostaglandin D2 [cytosol]
   Genes: SLCO2A1
   Evidence: PMID 11076394, 11076396, 14579113
   MetaNetX MNXR106223 Closed in the default model.

1445. MAR04940
   GSH [cytosol] + Pi [mitochondria] -> GSH [mitochondria] + Pi [cytosol]
   Genes: SLC25A10
   Evidence: PMID 15845418, 16600197, 9639574
   MetaNetX MNXR105402 Closed in the default model.

1446. MAR09014
   GSH [cytosol] -> GSH [peroxisome]

1447. MAR01035
   GSH [cytosol] <-> GSH [endoplasmic reticulum]
   MetaNetX MNXR100449

1448. Utilized Transport, EC 1.8.1.9
   GSH [cytosol] -> GSH [extracellular]
   Evidence: PMID 15845416
   MetaNetX MNXR100449 Closed in the default model.

1449. MAR08660
   cholate [extracellular] + 2 Na+ [extracellular] -> cholate [cytosol] + 2 Na+ [cytosol]
   Genes: SLC10A1 or SLC10A2
   MetaNetX MNXR96696 Closed in the default model.

1450. MAR01666, EC 6.2.1.7
   cholate [mitochondria] -> cholate [cytosol]
   Genes: SLC27A5 or SLC27A2
   Evidence: PMID 12543708
   MetaNetX MNXR125298

1451. MAR01679
   5beta-cholestane-3alpha,7alpha-diol [cytosol] -> 5beta-cholestane-3alpha,7alpha-diol [mitochondria]
   Evidence: PMID 12543708
   MetaNetX MNXR105426, MNXR125301 Closed in the default model.

1452. MAR01694, EC 2.3.1.176, 2.3.1.16
   3alpha,7alpha-dihydroxy-5beta-cholestanate [cytosol] -> 3alpha,7alpha-dihydroxy-5beta-cholestanate [mitochondria]
   Genes: ACAA1 or HADHB or MYO5B or ACAA2
   Evidence: PMID 12543708
   MetaNetX MNXR125300 Closed in the default model.

1453. Lipid, Flip-Flop Intracellular Transport, EC 4.1.1.34
   3alpha,7alpha-dihydroxy-5beta-cholestanate [mitochondria] <-> 3alpha,7alpha-dihydroxy-5beta-cholestanate [peroxisome]
   Evidence: PMID 12840657
   MetaNetX MNXR97377

1454. MAR01695
   3alpha,7alpha-dihydroxy-5beta-cholestanate [cytosol] -> 3alpha,7alpha-dihydroxy-5beta-cholestanate [endoplasmic reticulum]
   Evidence: PMID 12543708
   MetaNetX MNXR97377 Closed in the default model.

1455. MAR01696
   3alpha,7alpha-dihydroxy-5beta-cholestanate [cytosol] + ATP [cytosol] + H2O [cytosol] -> 3alpha,7alpha-dihydroxy-5beta-cholestanate [peroxisome] + ADP [cytosol] + H+ [cytosol] + Pi [cytosol]
   Genes: ABCD3
   Evidence: PMID 17173541
   MetaNetX MNXR106327

1456. MAR01701
   25(R)DHCA-CoA [cytosol] <-> 25(R)DHCA-CoA [peroxisome]
   Evidence: PMID 12543708
   MetaNetX MNXR105428, MNXR125299

1457. MAR01702
   25(R)DHCA-CoA [endoplasmic reticulum] + 2 ATP [endoplasmic reticulum] + 2 H2O [endoplasmic reticulum] -> 25(R)DHCA-CoA [peroxisome] + 2 ADP [endoplasmic reticulum] + 2 H+ [endoplasmic reticulum] + 2 Pi [endoplasmic reticulum]
   Evidence: PMID 12543708, 17034878
   MetaNetX MNXR105423 Closed in the default model.

1458. MAR01717
   chenodeoxycholoyl-CoA [cytosol] <-> chenodeoxycholoyl-CoA [peroxisome]
   Evidence: PMID 10884298, 6469982
   MetaNetX MNXR105425

1459. MAR01725
   chenodeoxycholoyl-CoA [cytosol] -> chenodeoxycholoyl-CoA [endoplasmic reticulum]
   Evidence: PMID 10884298, 6469982
   MetaNetX MNXR105425 Closed in the default model.

1460. MAR01744
   5beta-cholestan-3alpha,7alpha,12alpha,24(S)-tetrol [cytosol] -> 5beta-cholestan-3alpha,7alpha,12alpha,24(S)-tetrol [mitochondria]
   Evidence: PMID 12543708
   MetaNetX MNXR125307

1461. MAR01745
   5beta-cholestan-3alpha,7alpha,24(S)-triol [cytosol] -> 5beta-cholestan-3alpha,7alpha,24(S)-triol [mitochondria]
   Evidence: PMID 12543708
   MetaNetX MNXR125302

1462. MAR01752
   tetraHCA [mitochondria] -> tetraHCA [cytosol]
   Evidence: PMID 12543708
   MetaNetX MNXR125303

1463. MAR01753
   3,7,24THCA [mitochondria] -> 3,7,24THCA [cytosol]
   Evidence: PMID 12543708
   MetaNetX MNXR125308

1464. MAR01758
   25(R)TetraHCA-CoA [cytosol] -> 25(R)TetraHCA-CoA [peroxisome]
   Evidence: PMID 12543708
   MetaNetX MNXR125305

1465. MAR01759
   3,7,24THCA-CoA [cytosol] -> 3,7,24THCA-CoA [peroxisome]
   Evidence: PMID 12543708
   MetaNetX MNXR125304

1466. MAR01764
   27-hydroxycholesterol [cytosol] <-> 27-hydroxycholesterol [mitochondria]

1467. MAR01772
   5beta-cholestane-3alpha,7alpha,12alpha,26-tetrol [cytosol] -> 5beta-cholestane-3alpha,7alpha,12alpha,26-tetrol [mitochondria]
   Evidence: PMID 12543708
   MetaNetX MNXR125311 Closed in the default model.

1468. MAR01774
   5beta-cholestane-3alpha,7alpha,26-triol [cytosol] -> 5beta-cholestane-3alpha,7alpha,26-triol [mitochondria]
   Evidence: PMID 12543708
   MetaNetX MNXR105426, MNXR125310

1469. MAR01854
   chenodiol [cytosol] -> chenodiol [endoplasmic reticulum]
   Evidence: PMID 15975683
   MetaNetX MNXR105415 Closed in the default model.

1470. MAR01857
   2 ATP [peroxisome] + 2 H2O [peroxisome] + taurocholate [peroxisome] -> 2 ADP [peroxisome] + 2 H+ [peroxisome] + 2 Pi [peroxisome] + taurocholate [extracellular]
   Evidence: PMID 12663868, 14716480, 15209530, 15297262, 1599411, 17416343, 9068608
   MetaNetX MNXR104744 Closed in the default model.

1471. MAR01855
   Na+ [extracellular] + taurocholate [extracellular] -> Na+ [cytosol] + taurocholate [cytosol]
   Genes: SLC10A1
   Evidence: PMID 6469982 Closed in the default model.

1472. Bile Acid Intracellular Transport, EC 6.2.1.5
   taurocholate [extracellular] -> taurocholate [cytosol]
   MetaNetX MNXR104745 Closed in the default model.

1473. Bile Acid Transport by ABCa8
   ATP [cytosol] + H2O [cytosol] + taurocholate [extracellular] -> ADP [cytosol] + H+ [cytosol] + Pi [cytosol] + taurocholate [cytosol]
   Genes: ABCA8
   Rhea 65965, 65964 Closed in the default model.

1474. MAR01861
   2 ATP [peroxisome] + 2 H2O [peroxisome] + taurochenodeoxycholate [peroxisome] -> 2 ADP [peroxisome] + 2 H+ [peroxisome] + 2 Pi [peroxisome] + taurochenodeoxycholate [extracellular]
   Evidence: PMID 15297262, 17416343
   MetaNetX MNXR105431 Closed in the default model.

1475. Bile Acid Intracellular Transport, EC 4.2.1.17
   taurochenodeoxycholate [extracellular] -> taurochenodeoxycholate [cytosol]
   MetaNetX MNXR104750 Closed in the default model.

1476. MAR04271, EC 1.6.1.1, 1.6.1.2
   NADH [mitochondria] + NADP+ [mitochondria] + H+ [inner mitochondria] -> H+ [mitochondria] + NAD+ [mitochondria] + NADPH [mitochondria]
   Genes: NNT
   Evidence: PMID 10216162, 12223207
   Rhea 47994, 47992; KEGG R00112; MetaNetX MNXR101898, MNXR104804 Closed in the default model.

1477. MAR00004
   1-acylglycerol-chylomicron pool [extracellular] -> 1-acylglycerol-chylomicron pool [cytosol] Closed in the default model.

1478. MAR00015
   NEFA blood pool in -> 0.0048 (10Z)-heptadecenoic acid + 0.0016 (11Z,14Z)-eicosadienoic acid + 0.0016 (11Z,14Z,17Z)-eicosatrienoic acid + 0.0001 (13Z)-eicosenoic acid + 0.0001 (13Z)-octadecenoic acid + 0.0001 (13Z,16Z)-docosadienoic acid + 0.0001 (4Z,7Z,10Z,13Z,16Z)-DPA + 0.0001 (6Z,9Z)-octadecadienoic acid + 0.0001 (6Z,9Z,12Z,15Z,18Z)-TPA + 0.0001 (6Z,9Z,12Z,15Z,18Z,21Z)-THA + 0.0001 (7Z)-octadecenoic acid + 0.0001 (7Z)-tetradecenoic acid + 0.0001 (9E)-tetradecenoic acid + 0.0001 (9Z,12Z,15Z,18Z)-TTA + 0.0001 (9Z,12Z,15Z,18Z,21Z)-TPA + 0.0001 10,13,16,19-docosatetraenoic acid + 0.0001 10,13,16-docosatriynoic acid + 0.0001 12,15,18,21-tetracosatetraenoic acid + 0.0001 13,16,19-docosatrienoic acid + 0.0001 7-palmitoleic acid + 0.0001 8,11-eicosadienoic acid + 0.0001 9-eicosenoic acid + 0.0001 9-heptadecylenic acid + 0.0017 adrenic acid + 0.0137 arachidonate + 0.0007 behenic acid + 0.0005 cerotic acid + 0.0001 cis-cetoleic acid + 0.0002 cis-erucic acid + 0.0001 cis-gondoic acid + 0.0001 cis-vaccenic acid + 0.0046 DHA + 0.0025 dihomo-gamma-linolenate + 0.0019 DPA + 0.0011 eicosanoate + 0.0001 elaidate + 0.002 EPA + 0.0048 gamma-linolenate + 0.0001 henicosanoic acid + 0.0034 lauric acid + 0.0012 lignocerate + 0.071 linoleate + 0.0005 linolenate + 0.0056 margaric acid + 0.0005 mead acid + 0.0283 myristic acid + 0.0003 nervonic acid + 0.0001 nonadecylic acid + 0.3746 oleate + 0.0001 omega-3-arachidonic acid + 0.2949 palmitate + 0.0686 palmitolate + 0.003 pentadecylic acid + 0.0001 physeteric acid + 0.1031 stearate + 0.0001 stearidonic acid + 0.0002 tricosanoic acid + 0.0001 tridecylic acid + 0.0001 ximenic acid  (extracellular) Closed in the default model.

1479. MAR00240
   (10Z)-heptadecenoic acid [extracellular] -> (10Z)-heptadecenoic acid [cytosol]
   Genes: SLC27A6 or FABP3 or SLC27A1 or CD36 or SLC27A3 or FABP2 or FABP1 or FABP7 or FABP5 or SLC27A4 or FABP6 or FABP4 or FABP12 or FABP9 Closed in the default model.

1480. MAR00243
   (10Z)-heptadecenoic acid [cytosol] + ATP [cytosol] + H2O [cytosol] -> (10Z)-heptadecenoic acid [extracellular] + ADP [cytosol] + H+ [cytosol] + Pi [cytosol]
   Genes: ABCA1

1481. MAR00428
   (11Z,14Z)-eicosadienoic acid [extracellular] -> (11Z,14Z)-eicosadienoic acid [cytosol]
   Genes: SLC27A6 or FABP3 or SLC27A1 or CD36 or SLC27A3 or FABP2 or FABP1 or FABP7 or FABP5 or SLC27A4 or FABP6 or FABP4 or FABP12 or FABP9 Closed in the default model.

1482. MAR00431
   (11Z,14Z)-eicosadienoic acid [cytosol] + ATP [cytosol] + H2O [cytosol] -> (11Z,14Z)-eicosadienoic acid [extracellular] + ADP [cytosol] + H+ [cytosol] + Pi [cytosol]
   Genes: ABCA1 Closed in the default model.

1483. MAR00380
   (11Z,14Z,17Z)-eicosatrienoic acid [extracellular] -> (11Z,14Z,17Z)-eicosatrienoic acid [cytosol]
   Genes: SLC27A6 or FABP3 or SLC27A1 or CD36 or SLC27A3 or FABP2 or FABP1 or FABP7 or FABP5 or SLC27A4 or FABP6 or FABP4 or FABP12 or FABP9 Closed in the default model.

1484. MAR00383
   (11Z,14Z,17Z)-eicosatrienoic acid [cytosol] + ATP [cytosol] + H2O [cytosol] -> (11Z,14Z,17Z)-eicosatrienoic acid [extracellular] + ADP [cytosol] + H+ [cytosol] + Pi [cytosol]
   Genes: ABCA1

1485. MAR00288
   (13Z)-eicosenoic acid [extracellular] -> (13Z)-eicosenoic acid [cytosol]
   Genes: SLC27A6 or FABP3 or SLC27A1 or CD36 or SLC27A3 or FABP2 or FABP1 or FABP7 or FABP5 or SLC27A4 or FABP6 or FABP4 or FABP12 or FABP9

1486. MAR00291
   (13Z)-eicosenoic acid [cytosol] + ATP [cytosol] + H2O [cytosol] -> (13Z)-eicosenoic acid [extracellular] + ADP [cytosol] + H+ [cytosol] + Pi [cytosol]
   Genes: ABCA1 Closed in the default model.

1487. MAR00254
   (13Z)-octadecenoic acid [extracellular] -> (13Z)-octadecenoic acid [cytosol]
   Genes: SLC27A6 or FABP3 or SLC27A1 or CD36 or SLC27A3 or FABP2 or FABP1 or FABP7 or FABP5 or SLC27A4 or FABP6 or FABP4 or FABP12 or FABP9 Closed in the default model.

1488. MAR00257
   (13Z)-octadecenoic acid [cytosol] + ATP [cytosol] + H2O [cytosol] -> (13Z)-octadecenoic acid [extracellular] + ADP [cytosol] + H+ [cytosol] + Pi [cytosol]
   Genes: ABCA1 Closed in the default model.

1489. MAR00432
   (13Z,16Z)-docosadienoic acid [extracellular] -> (13Z,16Z)-docosadienoic acid [cytosol]
   Genes: SLC27A6 or FABP3 or SLC27A1 or CD36 or SLC27A3 or FABP2 or FABP1 or FABP7 or FABP5 or SLC27A4 or FABP6 or FABP4 or FABP12 or FABP9 Closed in the default model.

1490. MAR00435
   (13Z,16Z)-docosadienoic acid [cytosol] + ATP [cytosol] + H2O [cytosol] -> (13Z,16Z)-docosadienoic acid [extracellular] + ADP [cytosol] + H+ [cytosol] + Pi [cytosol]
   Genes: ABCA1

1491. MAR00424
   (4Z,7Z,10Z,13Z,16Z)-DPA [extracellular] -> (4Z,7Z,10Z,13Z,16Z)-DPA [cytosol]
   Genes: SLC27A6 or FABP3 or SLC27A1 or CD36 or SLC27A3 or FABP2 or FABP1 or FABP7 or FABP5 or SLC27A4 or FABP6 or FABP4 or FABP12 or FABP9 Closed in the default model.

1492. MAR00427
   (4Z,7Z,10Z,13Z,16Z)-DPA [cytosol] + ATP [cytosol] + H2O [cytosol] -> (4Z,7Z,10Z,13Z,16Z)-DPA [extracellular] + ADP [cytosol] + H+ [cytosol] + Pi [cytosol]
   Genes: ABCA1 Closed in the default model.

1493. MAR00274
   (6Z,9Z)-octadecadienoic acid [extracellular] -> (6Z,9Z)-octadecadienoic acid [cytosol]
   Genes: SLC27A6 or FABP3 or SLC27A1 or CD36 or SLC27A3 or FABP2 or FABP1 or FABP7 or FABP5 or SLC27A4 or FABP6 or FABP4 or FABP12 or FABP9 Closed in the default model.

1494. MAR00277
   (6Z,9Z)-octadecadienoic acid [cytosol] + ATP [cytosol] + H2O [cytosol] -> (6Z,9Z)-octadecadienoic acid [extracellular] + ADP [cytosol] + H+ [cytosol] + Pi [cytosol]
   Genes: ABCA1 Closed in the default model.

1495. MAR00420
   (6Z,9Z,12Z,15Z,18Z)-TPA [extracellular] -> (6Z,9Z,12Z,15Z,18Z)-TPA [cytosol]
   Genes: SLC27A6 or FABP3 or SLC27A1 or CD36 or SLC27A3 or FABP2 or FABP1 or FABP7 or FABP5 or SLC27A4 or FABP6 or FABP4 or FABP12 or FABP9

1496. MAR00423
   (6Z,9Z,12Z,15Z,18Z)-TPA [cytosol] + ATP [cytosol] + H2O [cytosol] -> (6Z,9Z,12Z,15Z,18Z)-TPA [extracellular] + ADP [cytosol] + H+ [cytosol] + Pi [cytosol]
   Genes: ABCA1 Closed in the default model.

1497. MAR00372
   (6Z,9Z,12Z,15Z,18Z,21Z)-THA [extracellular] -> (6Z,9Z,12Z,15Z,18Z,21Z)-THA [cytosol]
   Genes: SLC27A6 or FABP3 or SLC27A1 or CD36 or SLC27A3 or FABP2 or FABP1 or FABP7 or FABP5 or SLC27A4 or FABP6 or FABP4 or FABP12 or FABP9

1498. MAR00375
   (6Z,9Z,12Z,15Z,18Z,21Z)-THA [cytosol] + ATP [cytosol] + H2O [cytosol] -> (6Z,9Z,12Z,15Z,18Z,21Z)-THA [extracellular] + ADP [cytosol] + H+ [cytosol] + Pi [cytosol]
   Genes: ABCA1 Closed in the default model.

1499. MAR00270
   (7Z)-octadecenoic acid [extracellular] -> (7Z)-octadecenoic acid [cytosol]
   Genes: SLC27A6 or FABP3 or SLC27A1 or CD36 or SLC27A3 or FABP2 or FABP1 or FABP7 or FABP5 or SLC27A4 or FABP6 or FABP4 or FABP12 or FABP9 Closed in the default model.

1500. MAR00273
   (7Z)-octadecenoic acid [cytosol] + ATP [cytosol] + H2O [cytosol] -> (7Z)-octadecenoic acid [extracellular] + ADP [cytosol] + H+ [cytosol] + Pi [cytosol]
   Genes: ABCA1 Closed in the default model.

1501. MAR00203
   (7Z)-tetradecenoic acid [extracellular] -> (7Z)-tetradecenoic acid [cytosol]
   Genes: SLC27A6 or FABP3 or SLC27A1 or CD36 or SLC27A3 or FABP2 or FABP1 or FABP7 or FABP5 or SLC27A4 or FABP6 or FABP4 or FABP12 or FABP9 Closed in the default model.

1502. MAR00207
   (7Z)-tetradecenoic acid [cytosol] + ATP [cytosol] + H2O [cytosol] -> (7Z)-tetradecenoic acid [extracellular] + ADP [cytosol] + H+ [cytosol] + Pi [cytosol]
   Genes: ABCA1

1503. MAR00199
   (9E)-tetradecenoic acid [extracellular] -> (9E)-tetradecenoic acid [cytosol]
   Genes: SLC27A6 or FABP3 or SLC27A1 or CD36 or SLC27A3 or FABP2 or FABP1 or FABP7 or FABP5 or SLC27A4 or FABP6 or FABP4 or FABP12 or FABP9

1504. MAR00202
   (9E)-tetradecenoic acid [cytosol] + ATP [cytosol] + H2O [cytosol] -> (9E)-tetradecenoic acid [extracellular] + ADP [cytosol] + H+ [cytosol] + Pi [cytosol]
   Genes: ABCA1 Closed in the default model.

1505. MAR00416
   (9Z,12Z,15Z,18Z)-TTA [extracellular] -> (9Z,12Z,15Z,18Z)-TTA [cytosol]
   Genes: SLC27A6 or FABP3 or SLC27A1 or CD36 or SLC27A3 or FABP2 or FABP1 or FABP7 or FABP5 or SLC27A4 or FABP6 or FABP4 or FABP12 or FABP9 Closed in the default model.

1506. MAR00419
   (9Z,12Z,15Z,18Z)-TTA [cytosol] + ATP [cytosol] + H2O [cytosol] -> (9Z,12Z,15Z,18Z)-TTA [extracellular] + ADP [cytosol] + H+ [cytosol] + Pi [cytosol]
   Genes: ABCA1 Closed in the default model.

1507. MAR00368
   (9Z,12Z,15Z,18Z,21Z)-TPA [extracellular] -> (9Z,12Z,15Z,18Z,21Z)-TPA [cytosol]
   Genes: SLC27A6 or FABP3 or SLC27A1 or CD36 or SLC27A3 or FABP2 or FABP1 or FABP7 or FABP5 or SLC27A4 or FABP6 or FABP4 or FABP12 or FABP9 Closed in the default model.

1508. MAR00371
   (9Z,12Z,15Z,18Z,21Z)-TPA [cytosol] + ATP [cytosol] + H2O [cytosol] -> (9Z,12Z,15Z,18Z,21Z)-TPA [extracellular] + ADP [cytosol] + H+ [cytosol] + Pi [cytosol]
   Genes: ABCA1 Closed in the default model.

1509. MAR00388
   10,13,16,19-docosatetraenoic acid [extracellular] -> 10,13,16,19-docosatetraenoic acid [cytosol]
   Genes: SLC27A6 or FABP3 or SLC27A1 or CD36 or SLC27A3 or FABP2 or FABP1 or FABP7 or FABP5 or SLC27A4 or FABP6 or FABP4 or FABP12 or FABP9 Closed in the default model.

1510. MAR00391
   10,13,16,19-docosatetraenoic acid [cytosol] + ATP [cytosol] + H2O [cytosol] -> 10,13,16,19-docosatetraenoic acid [extracellular] + ADP [cytosol] + H+ [cytosol] + Pi [cytosol]
   Genes: ABCA1 Closed in the default model.

1511. MAR00436
   10,13,16-docosatriynoic acid [extracellular] -> 10,13,16-docosatriynoic acid [cytosol]
   Genes: SLC27A6 or FABP3 or SLC27A1 or CD36 or SLC27A3 or FABP2 or FABP1 or FABP7 or FABP5 or SLC27A4 or FABP6 or FABP4 or FABP12 or FABP9 Closed in the default model.

1512. MAR00439
   10,13,16-docosatriynoic acid [cytosol] + ATP [cytosol] + H2O [cytosol] -> 10,13,16-docosatriynoic acid [extracellular] + ADP [cytosol] + H+ [cytosol] + Pi [cytosol]
   Genes: ABCA1

1513. MAR00392
   12,15,18,21-tetracosatetraenoic acid [extracellular] -> 12,15,18,21-tetracosatetraenoic acid [cytosol]
   Genes: SLC27A6 or FABP3 or SLC27A1 or CD36 or SLC27A3 or FABP2 or FABP1 or FABP7 or FABP5 or SLC27A4 or FABP6 or FABP4 or FABP12 or FABP9 Closed in the default model.

1514. MAR00395
   12,15,18,21-tetracosatetraenoic acid [cytosol] + ATP [cytosol] + H2O [cytosol] -> 12,15,18,21-tetracosatetraenoic acid [extracellular] + ADP [cytosol] + H+ [cytosol] + Pi [cytosol]
   Genes: ABCA1

1515. MAR00384
   13,16,19-docosatrienoic acid [extracellular] -> 13,16,19-docosatrienoic acid [cytosol]
   Genes: SLC27A6 or FABP3 or SLC27A1 or CD36 or SLC27A3 or FABP2 or FABP1 or FABP7 or FABP5 or SLC27A4 or FABP6 or FABP4 or FABP12 or FABP9 Closed in the default model.

1516. MAR00387
   13,16,19-docosatrienoic acid [cytosol] + ATP [cytosol] + H2O [cytosol] -> 13,16,19-docosatrienoic acid [extracellular] + ADP [cytosol] + H+ [cytosol] + Pi [cytosol]
   Genes: ABCA1

1517. MAR00232
   7-palmitoleic acid [extracellular] -> 7-palmitoleic acid [cytosol]
   Genes: SLC27A6 or FABP3 or SLC27A1 or CD36 or SLC27A3 or FABP2 or FABP1 or FABP7 or FABP5 or SLC27A4 or FABP6 or FABP4 or FABP12 or FABP9 Closed in the default model.

1518. MAR00235
   7-palmitoleic acid [cytosol] + ATP [cytosol] + H2O [cytosol] -> 7-palmitoleic acid [extracellular] + ADP [cytosol] + H+ [cytosol] + Pi [cytosol]
   Genes: ABCA1 Closed in the default model.

1519. MAR00300
   8,11-eicosadienoic acid [extracellular] -> 8,11-eicosadienoic acid [cytosol]
   Genes: SLC27A6 or FABP3 or SLC27A1 or CD36 or SLC27A3 or FABP2 or FABP1 or FABP7 or FABP5 or SLC27A4 or FABP6 or FABP4 or FABP12 or FABP9 Closed in the default model.

1520. MAR00303
   8,11-eicosadienoic acid [cytosol] + ATP [cytosol] + H2O [cytosol] -> 8,11-eicosadienoic acid [extracellular] + ADP [cytosol] + H+ [cytosol] + Pi [cytosol]
   Genes: ABCA1 Closed in the default model.

1521. MAR00296
   9-eicosenoic acid [extracellular] -> 9-eicosenoic acid [cytosol]
   Genes: SLC27A6 or FABP3 or SLC27A1 or CD36 or SLC27A3 or FABP2 or FABP1 or FABP7 or FABP5 or SLC27A4 or FABP6 or FABP4 or FABP12 or FABP9 Closed in the default model.

1522. MAR00299
   9-eicosenoic acid [cytosol] + ATP [cytosol] + H2O [cytosol] -> 9-eicosenoic acid [extracellular] + ADP [cytosol] + H+ [cytosol] + Pi [cytosol]
   Genes: ABCA1

1523. MAR00244
   9-heptadecylenic acid [extracellular] -> 9-heptadecylenic acid [cytosol]
   Genes: SLC27A6 or FABP3 or SLC27A1 or CD36 or SLC27A3 or FABP2 or FABP1 or FABP7 or FABP5 or SLC27A4 or FABP6 or FABP4 or FABP12 or FABP9 Closed in the default model.

1524. MAR00247
   9-heptadecylenic acid [cytosol] + ATP [cytosol] + H2O [cytosol] -> 9-heptadecylenic acid [extracellular] + ADP [cytosol] + H+ [cytosol] + Pi [cytosol]
   Genes: ABCA1 Closed in the default model.

1525. MAR00412
   adrenic acid [extracellular] -> adrenic acid [cytosol]
   Genes: SLC27A6 or FABP3 or SLC27A1 or CD36 or SLC27A3 or FABP2 or FABP1 or FABP7 or FABP5 or SLC27A4 or FABP6 or FABP4 or FABP12 or FABP9 Closed in the default model.

1526. MAR00415
   adrenic acid [cytosol] + ATP [cytosol] + H2O [cytosol] -> ADP [cytosol] + adrenic acid [extracellular] + H+ [cytosol] + Pi [cytosol]
   Genes: ABCA1

1527. MAR08944, EC 6.2.1.-
   adrenic acid [extracellular] + Na+ [extracellular] -> adrenic acid [cytosol] + Na+ [cytosol]
   Genes: SLC27A6 or SLC27A1 or SLC27A3 or SLC27A4
   MetaNetX MNXR99457 Closed in the default model.

1528. MAR00312
   behenic acid [extracellular] -> behenic acid [cytosol]
   Genes: SLC27A6 or FABP3 or SLC27A1 or CD36 or SLC27A3 or FABP2 or FABP1 or FABP7 or FABP5 or SLC27A4 or FABP6 or FABP4 or FABP12 or FABP9

1529. MAR00317
   ATP [cytosol] + behenic acid [cytosol] + H2O [cytosol] -> ADP [cytosol] + behenic acid [extracellular] + H+ [cytosol] + Pi [cytosol]
   Genes: ABCA1 Closed in the default model.

1530. MAR00340
   cerotic acid [extracellular] -> cerotic acid [cytosol]
   Genes: SLC27A6 or FABP3 or SLC27A1 or CD36 or SLC27A3 or FABP2 or FABP1 or FABP7 or FABP5 or SLC27A4 or FABP6 or FABP4 or FABP12 or FABP9

1531. MAR00343
   ATP [cytosol] + cerotic acid [cytosol] + H2O [cytosol] -> ADP [cytosol] + cerotic acid [extracellular] + H+ [cytosol] + Pi [cytosol]
   Genes: ABCA1 Closed in the default model.

1532. MAR00322
   cis-cetoleic acid [extracellular] -> cis-cetoleic acid [cytosol]
   Genes: SLC27A6 or FABP3 or SLC27A1 or CD36 or SLC27A3 or FABP2 or FABP1 or FABP7 or FABP5 or SLC27A4 or FABP6 or FABP4 or FABP12 or FABP9 Closed in the default model.

1533. MAR00325
   ATP [cytosol] + cis-cetoleic acid [cytosol] + H2O [cytosol] -> ADP [cytosol] + cis-cetoleic acid [extracellular] + H+ [cytosol] + Pi [cytosol]
   Genes: ABCA1

1534. MAR00318
   cis-erucic acid [extracellular] -> cis-erucic acid [cytosol]
   Genes: SLC27A6 or FABP3 or SLC27A1 or CD36 or SLC27A3 or FABP2 or FABP1 or FABP7 or FABP5 or SLC27A4 or FABP6 or FABP4 or FABP12 or FABP9

1535. MAR00321
   ATP [cytosol] + cis-erucic acid [cytosol] + H2O [cytosol] -> ADP [cytosol] + cis-erucic acid [extracellular] + H+ [cytosol] + Pi [cytosol]
   Genes: ABCA1 Closed in the default model.

1536. MAR00292
   cis-gondoic acid [extracellular] -> cis-gondoic acid [cytosol]
   Genes: SLC27A6 or FABP3 or SLC27A1 or CD36 or SLC27A3 or FABP2 or FABP1 or FABP7 or FABP5 or SLC27A4 or FABP6 or FABP4 or FABP12 or FABP9 Closed in the default model.

1537. MAR00295
   ATP [cytosol] + cis-gondoic acid [cytosol] + H2O [cytosol] -> ADP [cytosol] + cis-gondoic acid [extracellular] + H+ [cytosol] + Pi [cytosol]
   Genes: ABCA1

1538. Transport of 11-Cis-Eicosenoate, Active
   ATP [cytosol] + cis-gondoic acid [extracellular] + H2O [cytosol] -> ADP [cytosol] + cis-gondoic acid [cytosol] + H+ [cytosol] + Pi [cytosol]
   Genes: SLC27A5 or SLC27A6 or SLC27A1 or SLC27A2 or SLC27A3 or SLC27A4
   Evidence: PMID 16868315, 17901542, 16357361, 17495600 Closed in the default model.

1539. MAR00258
   cis-vaccenic acid [extracellular] -> cis-vaccenic acid [cytosol]
   Genes: SLC27A6 or FABP3 or SLC27A1 or CD36 or SLC27A3 or FABP2 or FABP1 or FABP7 or FABP5 or SLC27A4 or FABP6 or FABP4 or FABP12 or FABP9 Closed in the default model.

1540. MAR00261
   ATP [cytosol] + cis-vaccenic acid [cytosol] + H2O [cytosol] -> ADP [cytosol] + cis-vaccenic acid [extracellular] + H+ [cytosol] + Pi [cytosol]
   Genes: ABCA1

1541. MAR00376
   DHA [extracellular] -> DHA [cytosol]
   Genes: SLC27A6 or FABP3 or SLC27A1 or CD36 or SLC27A3 or FABP2 or FABP1 or FABP7 or FABP5 or SLC27A4 or FABP6 or FABP4 or FABP12 or FABP9 Closed in the default model.

1542. MAR00379
   ATP [cytosol] + DHA [cytosol] + H2O [cytosol] -> ADP [cytosol] + DHA [extracellular] + H+ [cytosol] + Pi [cytosol]
   Genes: ABCA1

1543. MAR08945, EC 6.2.1.-
   DHA [extracellular] + Na+ [extracellular] -> DHA [cytosol] + Na+ [cytosol]
   Genes: SLC27A6 or SLC27A1 or SLC27A3 or SLC27A4
   MetaNetX MNXR99458 Closed in the default model.

1544. MAR00364
   DPA [extracellular] -> DPA [cytosol]
   Genes: SLC27A6 or FABP3 or SLC27A1 or CD36 or SLC27A3 or FABP2 or FABP1 or FABP7 or FABP5 or SLC27A4 or FABP6 or FABP4 or FABP12 or FABP9

1545. MAR00367
   ATP [cytosol] + DPA [cytosol] + H2O [cytosol] -> ADP [cytosol] + DPA [extracellular] + H+ [cytosol] + Pi [cytosol]
   Genes: ABCA1 Closed in the default model.

1546. MAR00282
   eicosanoate [extracellular] -> eicosanoate [cytosol]
   Genes: SLC27A6 or FABP3 or SLC27A1 or CD36 or SLC27A3 or FABP2 or FABP1 or FABP7 or FABP5 or SLC27A4 or FABP6 or FABP4 or FABP12 or FABP9 Closed in the default model.

1547. MAR00287
   ATP [cytosol] + eicosanoate [cytosol] + H2O [cytosol] -> ADP [cytosol] + eicosanoate [extracellular] + H+ [cytosol] + Pi [cytosol]
   Genes: ABCA1

1548. MAR08942, EC 6.2.1.-
   eicosanoate [extracellular] + Na+ [extracellular] -> eicosanoate [cytosol] + Na+ [cytosol]
   Genes: SLC27A6 or SLC27A1 or SLC27A3 or SLC27A4
   MetaNetX MNXR99455 Closed in the default model.

1549. Uptake of Arachidate
   ATP [cytosol] + CoA [cytosol] + eicosanoate [extracellular] -> AMP [cytosol] + eicosanoyl-CoA [cytosol] + PPi [cytosol]
   Evidence: PMID 10518211, 20086080, 12856180, 26635907
   Rhea 46209, 46208; MetaNetX MNXR95919 Closed in the default model.

1550. Fatty Acid Intracellular Transport
   eicosanoyl-CoA [cytosol] <-> eicosanoyl-CoA [peroxisome]
   MetaNetX MNXR95914

1551. MAR00266
   elaidate [extracellular] -> elaidate [cytosol]
   Genes: SLC27A6 or FABP3 or SLC27A1 or CD36 or SLC27A3 or FABP2 or FABP1 or FABP7 or FABP5 or SLC27A4 or FABP6 or FABP4 or FABP12 or FABP9
   Evidence: PMID 12856180, 12883891, 11023036, 1554704, 18021224, 4553030, 793184, 8725559, 8781017, 12739169
   MetaNetX MNXR97915 Closed in the default model.

1552. MAR00269
   ATP [cytosol] + elaidate [cytosol] + H2O [cytosol] -> ADP [cytosol] + elaidate [extracellular] + H+ [cytosol] + Pi [cytosol]
   Genes: ABCA1
   Evidence: PMID 16858612
   MetaNetX MNXR105491

1553. MAR00360
   EPA [extracellular] -> EPA [cytosol]
   Genes: SLC27A6 or FABP3 or SLC27A1 or CD36 or SLC27A3 or FABP2 or FABP1 or FABP7 or FABP5 or SLC27A4 or FABP6 or FABP4 or FABP12 or FABP9

1554. MAR00363
   ATP [cytosol] + EPA [cytosol] + H2O [cytosol] -> ADP [cytosol] + EPA [extracellular] + H+ [cytosol] + Pi [cytosol]
   Genes: ABCA1 Closed in the default model.

1555. MAR02575
   EPA [cytosol] <-> EPA [peroxisome]

1556. MAR02564
   EPA [cytosol] <-> EPA [nucleus]

1557. MAR02585, EC 1.14.99.1
   EPA + H+ + NADPH + O2 -> (18R)-HEPE + H2O + NADP+  (cytosol)
   Genes: PTGS2 or PTGS1

1558. Transport (ATP-Dependent) into Extracellular Space, EC 3.6.3.44
   (18R)-HEPE [cytosol] + ATP [cytosol] + H2O [cytosol] -> ADP [cytosol] + H+ [cytosol] + Pi [cytosol] + (18R)-HEPE [extracellular]
   Genes: ABCC1 or ABCC4
   Evidence: PMID 18353444, 23945567

1559. MAR02569
   EPA [cytosol] <-> EPA [endoplasmic reticulum]

1560. MAR00308
   henicosanoic acid [extracellular] -> henicosanoic acid [cytosol]
   Genes: SLC27A6 or FABP3 or SLC27A1 or CD36 or SLC27A3 or FABP2 or FABP1 or FABP7 or FABP5 or SLC27A4 or FABP6 or FABP4 or FABP12 or FABP9

1561. MAR00311
   ATP [cytosol] + H2O [cytosol] + henicosanoic acid [cytosol] -> ADP [cytosol] + H+ [cytosol] + henicosanoic acid [extracellular] + Pi [cytosol]
   Genes: ABCA1 Closed in the default model.

1562. MAR00187
   lauric acid [extracellular] -> lauric acid [cytosol]
   Genes: SLC27A6 or FABP3 or SLC27A1 or CD36 or SLC27A3 or FABP2 or FABP1 or FABP7 or FABP5 or SLC27A4 or FABP6 or FABP4 or FABP12 or FABP9
   Evidence: PMID 12856180, 12883891, 11023036, 1554704, 18021224, 4553030, 793184, 8725559, 8781017, 12739169
   MetaNetX MNXR97211 Closed in the default model.